AGORA 1.03 Butyricimonas synergistica DSM 23225, a genome-scale metabolic model of Butyricimonas synergistica DSM 23225: subsystems with one or two reactions

Aminobenzoate degradation
1. 4 hydroxybenzoate carboxy lyase phenol forming
   4-hydroxybenzoate + H+ <-> CO2 + Phenol  (cytosol)
   Genes: g.29568.CDS.1214
2. 4-Nitrophenyl phosphate phosphohydrolase
   4-nitrophenyl phosphate(2-) + H2O -> H+ + phosphate + 4-Hydroxynitrobenzene, p-Nitrophenol  (cytosol)
   Genes: g.29568.CDS.3653 or g.29568.CDS.2455 or g.29568.CDS.2184

Benzoate degradation
1. 4-carboxymuconolactone decarboxylase, EC 4.1.1.44
   2-Carboxy-2,5-dihydro-5-oxofuran-2-acetate + H+ -> 5-Oxo-4,5-dihydrofuran-2-acetate + CO2  (cytosol)
   Genes: g.29568.CDS.2793 or g.29568.CDS.3065

Methane metabolism
1. Coenzyme B:coenzyme M:methanophenazine oxidoreductase
   CoM-S-S-CoB + Dihydromethanophenazine <-> Coenzyme B + Coenzyme M + Methanophenazine  (cytosol)
   Genes: g.29568.CDS.1002 or g.29568.CDS.1060

Cholesterol metabolism
1. Dimethylallyltranstransferase, EC 2.5.1.1
   Dimethylallyl diphosphate + Isopentenyl diphosphate -> Geranyl diphosphate + Diphosphate  (cytosol)
   Genes: unknown gene and g.29568.CDS.2556 and unknown genes
2. Geranyltranstransferase, EC 2.5.1.10
   Geranyl diphosphate + Isopentenyl diphosphate -> Farnesyl diphosphate + Diphosphate  (cytosol)
   Genes: unknown genes and g.29568.CDS.2556

Nucleotide sugar metabolism
1. Glucose-1-Phosphate Thymidylyltransferase, EC 2.7.7.24
   dTTP + D-Glucose 1-phosphate + H+ -> dTDP-glucose(2-) + Diphosphate  (cytosol)
   Genes: g.29568.CDS.1569 or g.29568.CDS.1153 or g.29568.CDS.3684
2. DTDPglucose 4, 6-Dehydratase, EC 4.2.1.46
   dTDP-glucose(2-) -> dTDP-4-dehydro-6-deoxy-alpha-D-glucose(2-) + H2O  (cytosol)
   Genes: g.29568.CDS.127 or g.29568.CDS.570 or g.29568.CDS.831 or g.29568.CDS.1302 or g.29568.CDS.1168

Ascorbate and aldarate metabolism
1. galactarate dehydratase, EC 4.2.1.42
   D-Galactarate -> 5-Dehydro-4-deoxy-D-glucarate + H2O  (cytosol)
   Genes: g.29568.CDS.1168 or g.29568.CDS.1302 or g.29568.CDS.831 or g.29568.CDS.570 or g.29568.CDS.127

tRNA Charging
1. Glutamyl-tRNA synthetase, EC 6.1.1, 6.1.1.17, 6.1.1.24
   ATP + L-glutamate(1-) + tRNA (Glu) -> AMP + L-Glutamyl-tRNA(Glu) + Diphosphate  (cytosol)
   Genes: g.29568.CDS.2934

Tetrahydrobiopterin metabolism
1. GTP Cyclohydrolase I, EC 3.5.4.16
   GTP + H2O -> 7,8-dihydroneopterin 3-triphosphate(4-) + Formate + H+  (cytosol)
   Genes: 1121129.3.peg.2423

Miscellaneous
1. Carboxylic Acid Dissociation
   CO2 + H2O <-> H+ + Bicarbonate  (cytosol)
2. Inorganic Triphosphatase, EC 3.6.1.25
   H2O + triphosphate(5-) -> H+ + phosphate + Diphosphate  (cytosol)

Squalene and cholesterol synthesis
1. Isopentenyl-Diphosphate D-Isomerase, EC 5.3.3.2
   Isopentenyl diphosphate <-> Dimethylallyl diphosphate  (cytosol)
   Genes: g.29568.CDS.683
2. Mevalonate Kinase (ATP) Cytosol
   ATP + (R)-mevalonate -> (R)-5-phosphonatomevalonate(3-) + ADP + H+  (cytosol)
   Genes: g.29568.CDS.1152

Nitrogen metabolism
1. Nitrate reductase (Ubiquinol-8)
   2 H+ [cytosol] + Nitrate [cytosol] + Ubiquinol-8 [cytosol] -> H2O [cytosol] + 2 H+ [extracellular space] + Nitrite [cytosol] + Ubiquinone-8 [cytosol]
   Genes: unknown genes and g.29568.CDS.1886 and unknown gene

Oxidative phosphorylation
1. Inorganic Diphosphatase, EC 3.6.1.1
   H2O + Diphosphate -> H+ + 2 phosphate  (cytosol)
   Genes: g.29568.CDS.1835

Others
1. NADPH protein-disulfide oxidoreductase
   NADP+ + Protein dithiol <-> H+ + NADPH + Protein disulfide  (cytosol)
   Genes: g.29568.CDS.2162

Carbon fixation in photosynthetic organisms
1. Sedoheptulose 1,7-bisphosphate 1-phosphohydrolase
   H2O + Sedoheptulose 1,7-bisphosphate -> phosphate + Sedoheptulose 7-phosphate  (cytosol)
   Genes: g.29568.CDS.248 or g.29568.CDS.1155

ROS detoxification
1. Superoxide Dismutase, EC 1.15.1.1
   2 H+ + 2 superoxide -> Hydrogen peroxide + O2  (cytosol)
   Genes: g.29568.CDS.267
2. hydrogen peroxide reductase (thioredoxin), EC 1.11.1.15, 1.11.1.16
   Hydrogen peroxide + Reduced thioredoxin -> 2 H2O + Oxidized thioredoxin  (cytosol)
   Genes: g.29568.CDS.1325 or g.29568.CDS.3539 or g.29568.CDS.2101 or g.29568.CDS.2416 or g.29568.CDS.3637

Sulfur metabolism
1. Thioredoxin reductase (EC 1.8.1.9)
   H+ + NADPH + Oxidized thioredoxin <-> NADP+ + Reduced thioredoxin  (cytosol)
   Genes: g.29568.CDS.1031
2. Thiosulfate thiol sulfurtransferase
   2 Reduced glutathione + thiosulfate(2-) <-> Oxidized glutathione + Hydrogen sulfide + Sulfite  (cytosol)
   Genes: g.29568.CDS.1398

Tyrosine metabolism
1. Tyrosine Transaminase, EC 2.6.1.1, 2.6.1.5, 2.6.1.57
   2-Oxoglutarate + L-tyrosine <-> 3-(4-hydroxyphenyl)pyruvate + L-glutamate(1-)  (cytosol)
   Genes: 1121129.3.peg.1294 or 1121129.3.peg.2531